Tetrahydrobiopterin metabolism in Lactobacillus casei 12A
Subsystem of AGORA2 Lactobacillus casei 12A, a genome-scale metabolic model of Lactobacillus casei 12A, version 2.01. It holds 3 reactions and 1 gene.
Reactions are grouped by the subsystem they have in other AGORA2 strains.

reaction | equation | compartment | EC | gene rule | PMID
DHPR: 6, 7-Dihydropteridine Reductase | 6,7-dihydrobiopterin + H+ + NADH => NAD+ + 5,6,7,8-tetrahydrobiopterin | cytoplasm | 1.5.1.34 | P258_RS0111965 | -
GTPCI: GTP Cyclohydrolase I | GTP + H2O => 7,8-dihydroneopterin 3-triphosphate(4-) + Formate + H+ | cytoplasm | 3.5.4.16 | - | -
r0398: NADPH:6, 7-Dihydropteridine Oxidoreductase Ec:1.5.1.34 | 6,7-dihydrobiopterin + H+ + NADPH => NADP+ + 5,6,7,8-tetrahydrobiopterin | cytoplasm | - | P258_RS0111965 | -